# Metabolic pathways - Escherichia coli O145:H28 RM13516 (EHEC) (part 4 of 10)
KEGG pathway ecoh01100
Organism: Escherichia coli O145:H28 RM13516 (EHEC) (Prokaryotes > Bacteria > Enterobacteria > Escherichia)
Derived from the reference map by orthology, which does not show that the pathway is active here.

Adenine ribonucleotide degradation, AMP => Urate (module M00958, complete in this genome)
2) IMP <=> Inosine. IMP + H2O <=> Inosine + Orthophosphate (R01126, EC 3.1.3.5, 3.1.3.-). Catalysed by 5'-nucleotidase: nagD (ECRM13516_0642); 5'/3'-nucleotidase: surE (ECRM13516_3461); 5'-nucleotidase / UDP-sugar diphosphatase: ushA (ECRM13516_0464); GMP/IMP 5'-nucleotidase: yrfG (ECRM13516_4139).
3) From the substrate of step 1: AMP <=> Adenosine. AMP + H2O <=> Adenosine + Orthophosphate (R00183, EC 3.1.3.5). Catalysed by 5'-nucleotidase: nagD; 5'/3'-nucleotidase: surE; 5'-nucleotidase / UDP-sugar diphosphatase: ushA.
4) Adenosine <=> Inosine. Adenosine + H2O <=> Inosine + Ammonia (R01560, EC 3.5.4.4). Catalysed by adenosine deaminase: add (ECRM13516_2017); purine-nucleoside/S-methyl-5'-thioadenosine phosphorylase / adenosine deaminase: ECRM13516_3277.
5) Inosine <=> Hypoxanthine. Inosine + Orthophosphate <=> Hypoxanthine + alpha-D-Ribose 1-phosphate (R01863, EC 2.4.2.1). Catalysed by purine-nucleoside phosphorylase: deoD (ECRM13516_5419); purine-nucleoside/S-methyl-5'-thioadenosine phosphorylase / adenosine deaminase: ECRM13516_3277; purine/pyrimidine-nucleoside phosphorylase: yaiE (ECRM13516_0369).
6) Hypoxanthine <=> Xanthine. Hypoxanthine + NAD+ + H2O <=> Xanthine + NADH + H+ (R01768, EC 1.17.1.4). Catalysed by xanthine dehydrogenase molybdenum-binding subunit: ECRM13516_3585; xanthine dehydrogenase YagR molybdenum-binding subunit: yagR (ECRM13516_0262); xanthine dehydrogenase YagS FAD-binding subunit: yagS (ECRM13516_0263); xanthine dehydrogenase FAD-binding subunit: ygeT (ECRM13516_3586); xanthine dehydrogenase iron-sulfur-binding subunit: ECRM13516_3587; xanthine dehydrogenase YagT iron-sulfur-binding subunit: yagT (ECRM13516_0264).
7) Xanthine <=> Urate. Xanthine + NAD+ + H2O <=> Urate + NADH + H+ (R02103, EC 1.17.1.4). Catalysed by xanthine dehydrogenase molybdenum-binding subunit: ECRM13516_3585; xanthine dehydrogenase YagR molybdenum-binding subunit: yagR; xanthine dehydrogenase YagS FAD-binding subunit: yagS; xanthine dehydrogenase FAD-binding subunit: ygeT; xanthine dehydrogenase iron-sulfur-binding subunit: ECRM13516_3587; xanthine dehydrogenase YagT iron-sulfur-binding subunit: yagT.

Ornithine biosynthesis, glutamate => ornithine (module M00028, complete in this genome)
1) L-Glutamate <=> N-Acetyl-L-glutamate. Acetyl-CoA + L-Glutamate <=> CoA + N-Acetyl-L-glutamate (R00259, EC 2.3.1.1). Catalysed by amino-acid N-acetyltransferase: argA (ECRM13516_3545).
2) N-Acetyl-L-glutamate <=> N-Acetyl-L-glutamate 5-phosphate. ATP + N-Acetyl-L-glutamate <=> ADP + N-Acetyl-L-glutamate 5-phosphate (R02649, EC 2.7.2.8). Catalysed by acetylglutamate kinase: argB (ECRM13516_4813).
3) N-Acetyl-L-glutamate 5-phosphate <=> N-Acetyl-L-glutamate 5-semialdehyde. N-Acetyl-L-glutamate 5-semialdehyde + Orthophosphate + NADP+ <=> N-Acetyl-L-glutamate 5-phosphate + NADPH + H+ (R03443, EC 1.2.1.38). Catalysed by N-acetyl-gamma-glutamyl-phosphate reductase: argC (ECRM13516_4812).
4) N-Acetyl-L-glutamate 5-semialdehyde <=> N-Acetylornithine. N-Acetylornithine + 2-Oxoglutarate <=> N-Acetyl-L-glutamate 5-semialdehyde + L-Glutamate (R02283, EC 2.6.1.11). Catalysed by acetylornithine/N-succinyldiaminopimelate aminotransferase: argD_2.
5) N-Acetylornithine <=> L-Ornithine. N-Acetylornithine + H2O <=> Acetate + L-Ornithine (R00669, EC 3.5.1.16). Catalysed by acetylornithine deacetylase: argE (ECRM13516_4811).

Guanine ribonucleotide biosynthesis, IMP => GDP,GTP (module M00050, complete in this genome)
1) IMP <=> Xanthosine 5'-phosphate. IMP + NAD+ + H2O <=> Xanthosine 5'-phosphate + NADH + H+ (R01130, EC 1.1.1.205). Catalysed by IMP dehydrogenase: guaB (ECRM13516_3191).
2) Xanthosine 5'-phosphate <=> GMP. ATP + Xanthosine 5'-phosphate + Ammonia <=> AMP + Diphosphate + GMP (R01230, EC 6.3.5.2). Catalysed by GMP synthase (glutamine-hydrolysing): guaA (ECRM13516_3190). Alternatively: ATP + Xanthosine 5'-phosphate + L-Glutamine + H2O <=> AMP + Diphosphate + GMP + L-Glutamate (R01231, EC 6.3.5.2). Catalysed by GMP synthase (glutamine-hydrolysing): guaA.
3) GMP <=> GDP. ATP + GMP <=> ADP + GDP (R00332, EC 2.7.4.8). Catalysed by guanylate kinase: gmk (ECRM13516_4437).
4) GDP <=> GTP. ATP + GDP <=> ADP + GTP (R00330, EC 2.7.4.6). Catalysed by nucleoside-diphosphate kinase: ndk.

Pyrimidine ribonucleotide biosynthesis, UMP => UDP/UTP,CDP/CTP (module M00052, complete in this genome)
1) UMP <=> UDP. ATP + UMP <=> ADP + UDP (R00158, EC 2.7.4.22). Catalysed by uridylate kinase: pyrH (ECRM13516_0180).
2) UDP <=> UTP. ATP + UDP <=> ADP + UTP (R00156, EC 2.7.4.6). Catalysed by nucleoside-diphosphate kinase: ndk.
3) UTP <=> CTP. ATP + UTP + Ammonia <=> ADP + Orthophosphate + CTP (R00571, EC 6.3.4.2). Catalysed by CTP synthase: pyrG (ECRM13516_3504). Alternatively: ATP + UTP + L-Glutamine + H2O <=> ADP + Orthophosphate + CTP + L-Glutamate (R00573, EC 6.3.4.2). Catalysed by CTP synthase: pyrG.
4) CTP <=> CDP. ATP + CDP <=> ADP + CTP (R00570, EC 2.7.4.6). Catalysed by nucleoside-diphosphate kinase: ndk.

GABA biosynthesis, prokaryotes, putrescine => GABA (module M00136, complete in this genome)
1) Putrescine <=> gamma-L-Glutamylputrescine. ATP + L-Glutamate + Putrescine <=> ADP + Orthophosphate + gamma-L-Glutamylputrescine (R07414, EC 6.3.1.11). Catalysed by gamma-glutamylputrescine synthase: ECRM13516_1688.
2) gamma-L-Glutamylputrescine <=> gamma-Glutamyl-gamma-aminobutyraldehyde. gamma-L-Glutamylputrescine + H2O + Oxygen <=> gamma-Glutamyl-gamma-aminobutyraldehyde + Ammonia + Hydrogen peroxide (R07415, EC 1.4.3.-). Catalysed by gamma-glutamylputrescine oxidase: orfL (ECRM13516_1692).
3) gamma-Glutamyl-gamma-aminobutyraldehyde <=> 4-(L-gamma-Glutamylamino)butanoate. gamma-Glutamyl-gamma-aminobutyraldehyde + NAD+ + H2O <=> 4-(L-gamma-Glutamylamino)butanoate + NADH + H+ (R07417, EC 1.2.1.99). Catalysed by 4-(gamma-glutamylamino)butanal dehydrogenase: aldH (ECRM13516_1691). Alternatively: gamma-Glutamyl-gamma-aminobutyraldehyde + NADP+ + H2O <=> 4-(L-gamma-Glutamylamino)butanoate + NADPH + H+ (R07418, EC 1.2.1.99). Catalysed by 4-(gamma-glutamylamino)butanal dehydrogenase: aldH.
4) 4-(L-gamma-Glutamylamino)butanoate <=> 4-Aminobutanoate. 4-(L-gamma-Glutamylamino)butanoate + H2O <=> 4-Aminobutanoate + L-Glutamate (R07419, EC 3.5.1.94). Catalysed by gamma-glutamyl-gamma-aminobutyrate hydrolase: puuD (ECRM13516_1689).

Glucuronate degradation, glucuronate => pyruvate + glyceraldehyde-3P (module M00061, complete in this genome)
1) D-Glucuronate <=> D-Fructuronate (R01482, EC 5.3.1.12). Catalysed by glucuronate isomerase: uxaC (ECRM13516_3858).
2) D-Fructuronate <=> D-Mannonate. D-Mannonate + NAD+ <=> D-Fructuronate + NADH + H+ (R02454, EC 1.1.1.57). Catalysed by fructuronate reductase: ydfI (ECRM13516_1908), uxuB (ECRM13516_5281).
3) D-Mannonate <=> 2-Dehydro-3-deoxy-D-gluconate. D-Mannonate <=> 2-Dehydro-3-deoxy-D-gluconate + H2O (R05606, EC 4.2.1.8). Catalysed by mannonate dehydratase: uxuA (ECRM13516_5280); mannonate dehydratase: rspA (ECRM13516_1974).
4) 2-Dehydro-3-deoxy-D-gluconate <=> 2-Dehydro-3-deoxy-6-phospho-D-gluconate. ATP + 2-Dehydro-3-deoxy-D-gluconate <=> ADP + 2-Dehydro-3-deoxy-6-phospho-D-gluconate (R01541, EC 2.7.1.45). Catalysed by 2-dehydro-3-deoxygluconokinase: kdgK (ECRM13516_4314).
5) 2-Dehydro-3-deoxy-6-phospho-D-gluconate <=> Pyruvate + D-Glyceraldehyde 3-phosphate. 2-Dehydro-3-deoxy-6-phospho-D-gluconate <=> D-Glyceraldehyde 3-phosphate + Pyruvate (R05605, EC 4.1.2.14). Catalysed by 2-dehydro-3-deoxyphosphogluconate aldolase / (4S)-4-hydroxy-2-oxoglutarate aldolase: eda (ECRM13516_2261).

ADP-LDmanHep biosynthesis, sedoheptulose-7P => ADP-LDmanHep (module M00064, complete in this genome)
1) Sedoheptulose 7-phosphate <=> D-glycero-beta-D-manno-Heptose 7-phosphate (R05645, EC 5.3.1.28). Catalysed by D-sedoheptulose 7-phosphate isomerase: gmhA (ECRM13516_0233).
2) D-glycero-beta-D-manno-Heptose 7-phosphate <=> D-glycero-beta-D-manno-Heptose 1,7-bisphosphate. ATP + D-glycero-beta-D-manno-Heptose 7-phosphate <=> ADP + D-glycero-beta-D-manno-Heptose 1,7-bisphosphate (R05646, EC 2.7.1.167). Catalysed by D-beta-D-heptose 7-phosphate kinase / D-beta-D-heptose 1-phosphate adenosyltransferase: ECRM13516_3815.
3) D-glycero-beta-D-manno-Heptose 1,7-bisphosphate <=> D-glycero-beta-D-manno-Heptose 1-phosphate. D-glycero-beta-D-manno-Heptose 1,7-bisphosphate + H2O <=> D-glycero-beta-D-manno-Heptose 1-phosphate + Orthophosphate (R05647, EC 3.1.3.82). Catalysed by D-glycero-D-manno-heptose 1,7-bisphosphate phosphatase: yaeD (ECRM13516_0211).
4) D-glycero-beta-D-manno-Heptose 1-phosphate <=> ADP-D-glycero-beta-D-manno-heptose. ATP + D-glycero-beta-D-manno-Heptose 1-phosphate <=> Diphosphate + ADP-D-glycero-beta-D-manno-heptose (R05644, EC 2.7.7.70). Catalysed by D-beta-D-heptose 7-phosphate kinase / D-beta-D-heptose 1-phosphate adenosyltransferase: ECRM13516_3815.
5) ADP-D-glycero-beta-D-manno-heptose <=> ADP-L-glycero-beta-D-manno-heptose (R05176, EC 5.1.3.20). Catalysed by ADP-L-glycero-D-manno-heptose 6-epimerase: rfaD (ECRM13516_4408).

NAD biosynthesis, aspartate => quinolinate => NAD (module M00115, complete in this genome)
1) L-Aspartate <=> Iminoaspartate. L-Aspartate + Oxygen <=> Iminoaspartate + Hydrogen peroxide (R00481, EC 1.4.3.16). Catalysed by L-aspartate oxidase: nadB (ECRM13516_3257).
2) Iminoaspartate <=> Quinolinate. Quinolinate + 2 H2O + Orthophosphate <=> Iminoaspartate + Glycerone phosphate (R04292, EC 2.5.1.72). Catalysed by quinolinate synthase: nadA (ECRM13516_0720).
3) Quinolinate <=> Nicotinate D-ribonucleotide. Nicotinate D-ribonucleotide + Diphosphate + CO2 <=> Quinolinate + 5-Phospho-alpha-D-ribose 1-diphosphate (R03348, EC 2.4.2.19). Catalysed by nicotinate-nucleotide pyrophosphorylase (carboxylating): nadC (ECRM13516_0114).
4) Nicotinate D-ribonucleotide <=> Deamino-NAD+. ATP + Nicotinate D-ribonucleotide <=> Diphosphate + Deamino-NAD+ (R03005, EC 2.7.7.1, 2.7.7.18). Catalysed by nicotinate-nucleotide adenylyltransferase: nadD (ECRM13516_0608); HTH-type transcriptional regulator, transcriptional repressor of NAD biosynthesis genes: nadR (ECRM13516_5424).
5) Deamino-NAD+ <=> NAD+. ATP + Deamino-NAD+ + Ammonia <=> AMP + Diphosphate + NAD+ (R00189, EC 6.3.1.5). Catalysed by NAD+ synthase: nadE (ECRM13516_2142).

Pantothenate biosynthesis, valine/L-aspartate => pantothenate (module M00119, complete in this genome)
1) L-Valine <=> 3-Methyl-2-oxobutanoic acid. Reaction R01214 (ilvE), as in step 5 of module M00019.
2) 3-Methyl-2-oxobutanoic acid <=> 2-Dehydropantoate. 5,10-Methylenetetrahydrofolate + 3-Methyl-2-oxobutanoic acid + H2O <=> Tetrahydrofolate + 2-Dehydropantoate (R01226, EC 2.1.2.11). Catalysed by 3-methyl-2-oxobutanoate hydroxymethyltransferase: panB (ECRM13516_0142).
3) 2-Dehydropantoate <=> (R)-Pantoate. (R)-Pantoate + NADP+ <=> 2-Dehydropantoate + NADPH + H+ (R02472, EC 1.1.1.169). Catalysed by 2-dehydropantoate 2-reductase: apbA (ECRM13516_0408).
4) New starting compound: L-Aspartate <=> beta-Alanine. L-Aspartate <=> beta-Alanine + CO2 (R00489, EC 4.1.1.11, 4.1.1.15). Catalysed by aspartate 1-decarboxylase: panD (ECRM13516_0137); glutamate decarboxylase: gadB (ECRM13516_1857), gadA (ECRM13516_4305).
5) (R)-Pantoate + beta-Alanine <=> Pantothenate. ATP + (R)-Pantoate + beta-Alanine <=> AMP + Diphosphate + Pantothenate (R02473, EC 6.3.2.1). Catalysed by pantoate--beta-alanine ligase: panC (ECRM13516_0141).

Coenzyme A biosynthesis, pantothenate => CoA (module M00120, complete in this genome)
1) Pantothenate <=> D-4'-Phosphopantothenate. ATP + Pantothenate <=> ADP + D-4'-Phosphopantothenate (R03018, EC 2.7.1.33). Catalysed by type I pantothenate kinase: coaA (ECRM13516_4830).
2) D-4'-Phosphopantothenate <=> (R)-4'-Phosphopantothenoyl-L-cysteine. CTP + D-4'-Phosphopantothenate + L-Cysteine <=> CMP + Diphosphate + (R)-4'-Phosphopantothenoyl-L-cysteine (R04231, EC 6.3.2.5). Catalysed by phosphopantothenoylcysteine decarboxylase / phosphopantothenate---cysteine ligase: dfp (ECRM13516_4427).
3) (R)-4'-Phosphopantothenoyl-L-cysteine <=> Pantetheine 4'-phosphate. (R)-4'-Phosphopantothenoyl-L-cysteine <=> Pantetheine 4'-phosphate + CO2 (R03269, EC 4.1.1.36). Catalysed by phosphopantothenoylcysteine decarboxylase / phosphopantothenate---cysteine ligase: dfp.
4) Pantetheine 4'-phosphate <=> Dephospho-CoA. ATP + Pantetheine 4'-phosphate <=> Diphosphate + Dephospho-CoA (R03035, EC 2.7.7.3). Catalysed by pantetheine-phosphate adenylyltransferase: coaD (ECRM13516_4421).
5) Dephospho-CoA <=> CoA. ATP + Dephospho-CoA <=> ADP + CoA (R00130, EC 2.7.1.24). Catalysed by dephospho-CoA kinase: coaE (ECRM13516_0109).

Biotin biosynthesis, pimeloyl-ACP/CoA => biotin (module M00123, complete in this genome)
1) Pimeloyl-[acyl-carrier protein] <=> 8-Amino-7-oxononanoate. Pimeloyl-[acyl-carrier protein] + L-Alanine <=> 8-Amino-7-oxononanoate + Acyl-carrier protein + CO2 (R10124, EC 2.3.1.47). Catalysed by 8-amino-7-oxononanoate synthase: bioF (ECRM13516_0806), ECRM13516_3749.
2) New starting compound: Pimeloyl-CoA <=> 8-Amino-7-oxononanoate. Pimeloyl-CoA + L-Alanine <=> 8-Amino-7-oxononanoate + CoA + CO2 (R03210, EC 2.3.1.47). Catalysed by 8-amino-7-oxononanoate synthase: bioF, ECRM13516_3749.
3) 8-Amino-7-oxononanoate <=> 7,8-Diaminononanoate. S-Adenosyl-L-methionine + 8-Amino-7-oxononanoate <=> S-Adenosyl-4-methylthio-2-oxobutanoate + 7,8-Diaminononanoate (R03231, EC 2.6.1.62). Catalysed by adenosylmethionine---8-amino-7-oxononanoate aminotransferase: bioA (ECRM13516_0804).
4) 7,8-Diaminononanoate <=> Dethiobiotin. ATP + 7,8-Diaminononanoate + CO2 <=> ADP + Orthophosphate + Dethiobiotin (R03182, EC 6.3.3.3). Catalysed by dethiobiotin synthetase: bioD (ECRM13516_0808), bioD_2 (ECRM13516_1986).
5) Dethiobiotin <=> Biotin. Dethiobiotin + Sulfur donor + 2 S-Adenosyl-L-methionine + 2 e- + 2 H+ <=> Biotin + 2 L-Methionine + 2 5'-Deoxyadenosine (R01078, EC 2.8.1.6). Catalysed by biotin synthase: bioB (ECRM13516_0805).

Homoprotocatechuate degradation, homoprotocatechuate => 2-oxohept-3-enedioate (module M00533, complete in this genome)
1) 3,4-Dihydroxyphenylacetate <=> 2-Hydroxy-5-carboxymethylmuconate semialdehyde. 3,4-Dihydroxyphenylacetate + Oxygen <=> 2-Hydroxy-5-carboxymethylmuconate semialdehyde (R03303, EC 1.13.11.15). Catalysed by 3,4-dihydroxyphenylacetate 2,3-dioxygenase: ECRM13516_5320.
2) 2-Hydroxy-5-carboxymethylmuconate semialdehyde <=> 5-Carboxymethyl-2-hydroxymuconate. 2-Hydroxy-5-carboxymethylmuconate semialdehyde + NAD+ + H2O <=> 5-Carboxymethyl-2-hydroxymuconate + NADH + H+ (R04418, EC 1.2.1.60). Catalysed by 5-carboxymethyl-2-hydroxymuconic-semialdehyde dehydrogenase: ECRM13516_5321.
3) 5-Carboxymethyl-2-hydroxymuconate <=> 5-Carboxy-2-oxohept-3-enedioate (R04379, EC 5.3.3.10). Catalysed by 5-carboxymethyl-2-hydroxymuconate isomerase: ECRM13516_5319.
4) 5-Carboxy-2-oxohept-3-enedioate <=> 2-Hydroxyhepta-2,4-dienedioate. 5-Carboxy-2-oxohept-3-enedioate <=> 2-Hydroxyhepta-2,4-dienedioate + CO2 (R04380, EC 4.1.1.68). Catalysed by 5-oxopent-3-ene-1,2,5-tricarboxylate decarboxylase / 2-hydroxyhepta-2,4-diene-1,7-dioate isomerase: ECRM13516_5322.
5) 2-Hydroxyhepta-2,4-dienedioate <=> 2-Oxohept-3-enedioate. 2-Oxohept-3-enedioate <=> 2-Hydroxyhepta-2,4-dienedioate (R04134, EC 5.3.3.-). Catalysed by 5-oxopent-3-ene-1,2,5-tricarboxylate decarboxylase / 2-hydroxyhepta-2,4-diene-1,7-dioate isomerase: ECRM13516_5322.

Ascorbate degradation, ascorbate => D-xylulose-5P (module M00550, complete in this genome)
1) Ascorbate <=> L-Ascorbate 6-phosphate. Protein N(pi)-phospho-L-histidine + Ascorbate <=> Protein histidine + L-Ascorbate 6-phosphate (R07671, EC 2.7.1.194). Catalysed by ascorbate PTS system EIIA or EIIAB component: ptxA (ECRM13516_5152); ascorbate PTS system EIIB component: ECRM13516_0896, sgaB (ECRM13516_5153); ascorbate PTS system EIIC component: ulaA (ECRM13516_0895), ulaA_2 (ECRM13516_5154).
2) L-Ascorbate 6-phosphate <=> 3-Dehydro-L-gulonate 6-phosphate. L-Ascorbate 6-phosphate + H2O <=> 3-Dehydro-L-gulonate 6-phosphate (R07677, EC 3.1.1.-). Catalysed by L-ascorbate 6-phosphate lactonase: yjfR (ECRM13516_5155).
3) 3-Dehydro-L-gulonate 6-phosphate <=> L-Xylulose 5-phosphate. 3-Dehydro-L-gulonate 6-phosphate + H+ <=> L-Xylulose 5-phosphate + CO2 (R07125, EC 4.1.1.85). Catalysed by 3-dehydro-L-gulonate-6-phosphate decarboxylase: ulaD (ECRM13516_5151).
4) L-Xylulose 5-phosphate <=> L-Ribulose 5-phosphate. L-Ribulose 5-phosphate <=> L-Xylulose 5-phosphate (R03244, EC 5.1.3.22). Catalysed by L-ribulose-5-phosphate 3-epimerase: sgaU (ECRM13516_5150).
5) L-Ribulose 5-phosphate <=> D-Xylulose 5-phosphate (R05850, EC 5.1.3.4). Catalysed by L-ribulose-5-phosphate 4-epimerase: araD (ECRM13516_0065), sgaE (ECRM13516_5149).

Dissimilatory nitrate reduction, nitrate => ammonia (module M00530, complete in this genome)
1) Nitrate <=> Nitrite. Nitrite + Acceptor + H2O <=> Nitrate + Reduced acceptor (R00798, EC 1.7.99.-). Catalysed by nitrate reductase / nitrite oxidoreductase, alpha subunit: narG (ECRM13516_1553), narZ (ECRM13516_1824); nitrate reductase / nitrite oxidoreductase, beta subunit: narH (ECRM13516_1554), narY (ECRM13516_1823); nitrate reductase gamma subunit: narI (ECRM13516_1556), narV (ECRM13516_1821); nitrate reductase (cytochrome): napA (ECRM13516_2910); nitrate reductase (cytochrome), electron transfer subunit: napB (ECRM13516_2907). Alternatively: Nitrate + Hydroquinone <=> Nitrite + Quinone + H2O (R09497, EC 1.7.5.1). Catalysed by nitrate reductase / nitrite oxidoreductase, alpha subunit: narG, narZ; nitrate reductase / nitrite oxidoreductase, beta subunit: narH, narY; nitrate reductase gamma subunit: narI, narV. Alternatively: 2 Ferrocytochrome + Nitrate <=> 2 Ferricytochrome + Nitrite + H2O (R03071, EC 1.9.6.1). Catalysed by nitrate reductase (cytochrome): napA.
2) Nitrite <=> Ammonia. Ammonia + 3 NAD+ + 2 H2O <=> Nitrite + 3 NADH + 3 H+ (R00787, EC 1.7.1.15). Catalysed by nitrite reductase (NADH) large subunit: nirB (ECRM13516_4111); nitrite reductase (NADH) small subunit: nirD (ECRM13516_4112). Alternatively: Ammonia + 2 H2O + 6 Ferricytochrome c <=> Nitrite + 6 Ferrocytochrome c + 6 H+ (R05712, EC 1.7.2.2). Catalysed by nitrite reductase (cytochrome c-552): nrfA (ECRM13516_4947).

Galacturonate degradation, bacteria, galacturonate => pyruvate + glyceraldehyde-3P (module M00631, complete in this genome)
1) D-Galacturonate <=> D-Tagaturonate (R01983, EC 5.3.1.12). Catalysed by glucuronate isomerase: uxaC.
2) D-Tagaturonate <=> D-Altronate. D-Altronate + NAD+ <=> D-Tagaturonate + NADH + H+ (R02555, EC 1.1.1.58). Catalysed by tagaturonate reductase: uxaB (ECRM13516_1886).
3) D-Altronate <=> 2-Dehydro-3-deoxy-D-gluconate. D-Altronate <=> 2-Dehydro-3-deoxy-D-gluconate + H2O (R01540, EC 4.2.1.7). Catalysed by altronate hydrolase: uxaA (ECRM13516_3857).
4) 2-Dehydro-3-deoxy-D-gluconate <=> 2-Dehydro-3-deoxy-6-phospho-D-gluconate. Reaction R01541 (kdgK), as in step 4 of module M00061.
5) 2-Dehydro-3-deoxy-6-phospho-D-gluconate <=> Pyruvate + D-Glyceraldehyde 3-phosphate. Reaction R05605 (eda), as in step 5 of module M00061.

Arginine succinyltransferase pathway, arginine => glutamate (module M00879, complete in this genome)
1) L-Arginine <=> N2-Succinyl-L-arginine. Succinyl-CoA + L-Arginine <=> CoA + N2-Succinyl-L-arginine (R00832, EC 2.3.1.109). Catalysed by arginine N-succinyltransferase: ECRM13516_2149.
2) N2-Succinyl-L-arginine <=> N2-Succinyl-L-ornithine. N2-Succinyl-L-arginine + 2 H2O <=> N2-Succinyl-L-ornithine + CO2 + 2 Ammonia (R04189, EC 3.5.3.23). Catalysed by succinylarginine dihydrolase: ECRM13516_2147.
3) N2-Succinyl-L-ornithine <=> N-Succinyl-L-glutamate 5-semialdehyde. N2-Succinyl-L-ornithine + 2-Oxoglutarate <=> N-Succinyl-L-glutamate 5-semialdehyde + L-Glutamate (R04217, EC 2.6.1.81). Catalysed by succinylornithine aminotransferase: argD (ECRM13516_2150).
4) N-Succinyl-L-glutamate 5-semialdehyde <=> N-Succinyl-L-glutamate. N-Succinyl-L-glutamate 5-semialdehyde + NAD+ + H2O <=> N-Succinyl-L-glutamate + NADH + H+ (R05049, EC 1.2.1.71). Catalysed by succinylglutamic semialdehyde dehydrogenase: astD (ECRM13516_2148).
5) N-Succinyl-L-glutamate <=> L-Glutamate. N-Succinyl-L-glutamate + H2O <=> L-Glutamate + Succinate (R00411, EC 3.5.1.96). Catalysed by succinylglutamate desuccinylase: ydjS (ECRM13516_2146).

Molybdenum cofactor biosynthesis, GTP => molybdenum cofactor (module M00880, complete in this genome)
1) GTP <=> (8S)-3',8-Cyclo-7,8-dihydroguanosine 5'-triphosphate. GTP + S-Adenosyl-L-methionine + Reduced acceptor <=> (8S)-3',8-Cyclo-7,8-dihydroguanosine 5'-triphosphate + 5'-Deoxyadenosine + L-Methionine + Acceptor (R09394, EC 4.1.99.22). Catalysed by GTP 3',8-cyclase: moaA (ECRM13516_0811).
2) (8S)-3',8-Cyclo-7,8-dihydroguanosine 5'-triphosphate <=> Precursor Z. (8S)-3',8-Cyclo-7,8-dihydroguanosine 5'-triphosphate + H2O <=> Precursor Z + Diphosphate (R11372, EC 4.6.1.17). Catalysed by cyclic pyranopterin monophosphate synthase: ECRM13516_0813.
3) Precursor Z <=> Molybdopterin. Precursor Z + 2 Thiocarboxy-[sulfur-carrier protein] <=> Molybdopterin + 2 Sulfur-carrier protein (R09395, EC 2.8.1.12). Catalysed by molybdopterin synthase catalytic subunit: moaE (ECRM13516_0815).
4) Molybdopterin <=> Adenylated molybdopterin. ATP + Molybdopterin <=> Diphosphate + Adenylated molybdopterin (R09726, EC 2.7.7.75). Catalysed by molybdopterin adenylyltransferase: moaB (ECRM13516_0812); molybdopterin adenylyltransferase: mogA (ECRM13516_0008).
5) Adenylated molybdopterin <=> Molybdoenzyme molybdenum cofactor. Adenylated molybdopterin + Molybdate <=> Molybdoenzyme molybdenum cofactor + AMP + H2O (R09735, EC 2.10.1.1). Catalysed by molybdopterin molybdotransferase: moeA (ECRM13516_0859).

Pyrimidine degradation, uracil => 3-hydroxypropanoate (module M00939, complete in this genome)
1) Uracil <=> (Z)-3-Ureidoacrylate peracid. Uracil + Reduced FMN + Oxygen <=> (Z)-3-Ureidoacrylate peracid + FMN (R09936, EC 1.14.99.46). Catalysed by pyrimidine oxygenase: rutA (ECRM13516_1118); flavin reductase: rutF (ECRM13516_1113).
2) (Z)-3-Ureidoacrylate peracid <=> (Z)-3-Peroxyaminoacrylate. (Z)-3-Ureidoacrylate peracid + H2O <=> (Z)-3-Peroxyaminoacrylate + Carbamate (R09947, EC 3.5.1.110). Catalysed by ureidoacrylate peracid hydrolase: rutB (ECRM13516_1117).
3) (Z)-3-Peroxyaminoacrylate <=> Aminoacrylate (R09982). Catalysed by aminoacrylate peracid reductase: rutC (ECRM13516_1116).
4) Aminoacrylate <=> 3-Oxopropanoate. Aminoacrylate + H2O <=> 3-Oxopropanoate + Ammonia (R09983, EC 3.5.1.-). Catalysed by aminoacrylate hydrolase: rutD (ECRM13516_1115).
5) 3-Oxopropanoate <=> 3-Hydroxypropanoate. 3-Hydroxypropanoate + NADP+ <=> 3-Oxopropanoate + NADPH + H+ (R09289, EC 1.1.1.-). Catalysed by 3-hydroxypropanoate dehydrogenase: rutE (ECRM13516_1114); 3-hydroxy acid dehydrogenase / malonic semialdehyde reductase: ydfG (ECRM13516_1905).

GABA (gamma-Aminobutyrate) shunt (module M00027, complete in this genome)
1) L-Glutamate <=> 4-Aminobutanoate. L-Glutamate <=> 4-Aminobutanoate + CO2 (R00261, EC 4.1.1.15). Catalysed by glutamate decarboxylase: gadB, gadA.
2) 4-Aminobutanoate <=> Succinate semialdehyde. 4-Aminobutanoate + 2-Oxoglutarate <=> Succinate semialdehyde + L-Glutamate (R01648, EC 2.6.1.19). Catalysed by 4-aminobutyrate aminotransferase: goaG (ECRM13516_1693); 4-aminobutyrate aminotransferase / (S)-3-amino-2-methylpropionate transaminase / 5-aminovalerate transaminase: gapT.
3) Succinate semialdehyde <=> Succinate. Succinate semialdehyde + NAD+ + H2O <=> Succinate + NADH + H+ (R00713, EC 1.2.1.16, 1.2.1.24). Catalysed by succinate-semialdehyde dehydrogenase / glutarate-semialdehyde dehydrogenase: gapD; succinate-semialdehyde dehydrogenase: yneI (ECRM13516_1891). Alternatively: Succinate semialdehyde + NADP+ + H2O <=> Succinate + NADPH + H+ (R00714, EC 1.2.1.16, 1.2.1.79). Catalysed by succinate-semialdehyde dehydrogenase / glutarate-semialdehyde dehydrogenase: gapD; succinate-semialdehyde dehydrogenase: yneI.

Adenine ribonucleotide biosynthesis, IMP => ADP,ATP (module M00049, complete in this genome)
1) IMP <=> N6-(1,2-Dicarboxyethyl)-AMP. GTP + IMP + L-Aspartate <=> GDP + Orthophosphate + N6-(1,2-Dicarboxyethyl)-AMP (R01135, EC 6.3.4.4). Catalysed by adenylosuccinate synthase: purA (ECRM13516_5170).
2) N6-(1,2-Dicarboxyethyl)-AMP <=> AMP. N6-(1,2-Dicarboxyethyl)-AMP <=> Fumarate + AMP (R01083, EC 4.3.2.2). Catalysed by adenylosuccinate lyase: purB.
3) AMP <=> ADP. ATP + AMP <=> 2 ADP (R00127, EC 2.7.4.3). Catalysed by adenylate kinase: adk (ECRM13516_0458).
4) ADP <=> ATP. ATP + NDP <=> ADP + Nucleoside triphosphate (R00331, EC 2.7.4.6). Catalysed by nucleoside-diphosphate kinase: ndk.

Polyamine biosynthesis, arginine => agmatine => putrescine => spermidine (module M00133, complete in this genome)
1) L-Arginine <=> Agmatine. L-Arginine <=> Agmatine + CO2 (R00566, EC 4.1.1.19). Catalysed by arginine decarboxylase: adiA (ECRM13516_5000); arginine decarboxylase: speA (ECRM13516_3667).
2) Agmatine <=> Putrescine. Agmatine + H2O <=> Putrescine + Urea (R01157, EC 3.5.3.11). Catalysed by agmatinase: speB (ECRM13516_3665).
3) New starting compound: S-Adenosyl-L-methionine <=> S-Adenosylmethioninamine. S-Adenosyl-L-methionine + H+ <=> S-Adenosylmethioninamine + CO2 (R00178, EC 4.1.1.50). Catalysed by S-adenosylmethionine decarboxylase: speD (ECRM13516_0125).
4) S-Adenosylmethioninamine + Putrescine <=> Spermidine. S-Adenosylmethioninamine + Putrescine <=> 5'-Methylthioadenosine + Spermidine (R01920, EC 2.5.1.16). Catalysed by spermidine synthase: speE (ECRM13516_0126).

CMP-KDO biosynthesis, ribulose-5P => CMP-KDO (module M00063, complete in this genome)
1) D-Ribulose 5-phosphate <=> D-Arabinose 5-phosphate. D-Arabinose 5-phosphate <=> D-Ribulose 5-phosphate (R01530, EC 5.3.1.13). Catalysed by arabinose-5-phosphate isomerase: yrbH (ECRM13516_3960).
2) D-Arabinose 5-phosphate <=> 3-Deoxy-D-manno-octulosonate 8-phosphate. 3-Deoxy-D-manno-octulosonate 8-phosphate + Orthophosphate <=> Phosphoenolpyruvate + D-Arabinose 5-phosphate + H2O (R03254, EC 2.5.1.55). Catalysed by 2-dehydro-3-deoxyphosphooctonate aldolase (KDO 8-P synthase): kdsA (ECRM13516_1542).
3) 3-Deoxy-D-manno-octulosonate 8-phosphate <=> 3-Deoxy-D-manno-octulosonate. 3-Deoxy-D-manno-octulosonate 8-phosphate + H2O <=> 3-Deoxy-D-manno-octulosonate + Orthophosphate (R03350, EC 3.1.3.45). Catalysed by 3-deoxy-D-manno-octulosonate 8-phosphate phosphatase (KDO 8-P phosphatase): yrbI (ECRM13516_3961).
4) 3-Deoxy-D-manno-octulosonate <=> CMP-3-deoxy-D-manno-octulosonate. CTP + 3-Deoxy-D-manno-octulosonate <=> Diphosphate + CMP-3-deoxy-D-manno-octulosonate (R03351, EC 2.7.7.38). Catalysed by 3-deoxy-manno-octulosonate cytidylyltransferase (CMP-KDO synthetase): ECRM13516_0958.

Assimilatory sulfate reduction, sulfate => H2S (module M00176, complete in this genome)
1) Sulfate <=> Adenylyl sulfate. ATP + Sulfate <=> Diphosphate + Adenylyl sulfate (R00529, EC 2.7.7.4). Catalysed by sulfate adenylyltransferase subunit 1: cysN (ECRM13516_3469); sulfate adenylyltransferase subunit 2: cysD (ECRM13516_3470).
2) Adenylyl sulfate <=> 3'-Phosphoadenylyl sulfate. ATP + Adenylyl sulfate <=> ADP + 3'-Phosphoadenylyl sulfate (R00509, EC 2.7.1.25). Catalysed by adenylylsulfate kinase: cysC (ECRM13516_3468).
3) 3'-Phosphoadenylyl sulfate <=> Sulfite. Thioredoxin + 3'-Phosphoadenylyl sulfate <=> Thioredoxin disulfide + Sulfite + Adenosine 3',5'-bisphosphate (R02021, EC 1.8.4.8). Catalysed by phosphoadenosine phosphosulfate reductase: cysH (ECRM13516_3483).
4) Sulfite <=> Hydrogen sulfide. Hydrogen sulfide + 3 NADP+ + 3 H2O <=> Sulfite + 3 NADPH + 3 H+ (R00858, EC 1.8.1.2). Catalysed by sulfite reductase (NADPH) flavoprotein alpha-component: cysJ (ECRM13516_3485); sulfite reductase (NADPH) hemoprotein beta-component: cysI (ECRM13516_3484).

Glycine cleavage system (module M00621, complete in this genome)
1) Glycine + Lipoylprotein <=> [Protein]-S8-aminomethyldihydrolipoyllysine + CO2 (R03425, EC 1.4.4.2). Catalysed by glycine cleavage system P protein (glycine dehydrogenase): gcvP (ECRM13516_3622).
2) [Protein]-S8-aminomethyldihydrolipoyllysine + Tetrahydrofolate <=> Dihydrolipoylprotein + 5,10-Methylenetetrahydrofolate + Ammonia (R04125, EC 2.1.2.10). Catalysed by glycine cleavage system T protein (aminomethyltransferase): gcvT (ECRM13516_3624).
3) Dihydrolipoylprotein <=> Lipoylprotein. Dihydrolipoylprotein + NAD+ <=> Lipoylprotein + NADH + H+ (R03815, EC 1.8.1.4). Catalysed by dihydrolipoyl dehydrogenase: lpdA.
4) From the substrate of step 2: Glycine + Tetrahydrofolate <=> Ammonia + 5,10-Methylenetetrahydrofolate. Glycine + Tetrahydrofolate + NAD+ <=> 5,10-Methylenetetrahydrofolate + Ammonia + CO2 + NADH + H+ (R01221, EC 1.4.1.27). Catalysed by glycine cleavage system P protein (glycine dehydrogenase): gcvP; dihydrolipoyl dehydrogenase: lpdA; glycine cleavage system T protein (aminomethyltransferase): gcvT; glycine cleavage system H protein: gcvH (ECRM13516_3623).

Galactose degradation, Leloir pathway, galactose => alpha-D-glucose-1P (module M00632, complete in this genome)
1) D-Galactose <=> alpha-D-Galactose (R10619, EC 5.1.3.3). Catalysed by aldose 1-epimerase: galM (ECRM13516_0727).
2) alpha-D-Galactose <=> alpha-D-Galactose 1-phosphate. ATP + alpha-D-Galactose <=> ADP + alpha-D-Galactose 1-phosphate (R01092, EC 2.7.1.6). Catalysed by galactokinase: galK (ECRM13516_0728).
3) alpha-D-Galactose 1-phosphate + UDP-glucose <=> UDP-alpha-D-galactose + D-Glucose 1-phosphate. UDP-glucose + alpha-D-Galactose 1-phosphate <=> D-Glucose 1-phosphate + UDP-alpha-D-galactose (R00955, EC 2.7.7.12). Catalysed by UDPglucose--hexose-1-phosphate uridylyltransferase: galT (ECRM13516_0729).
4) UDP-alpha-D-galactose <=> UDP-glucose. UDP-glucose <=> UDP-alpha-D-galactose (R00291, EC 5.1.3.2). Catalysed by UDP-glucose 4-epimerase: galE (ECRM13516_0730).

Leucine biosynthesis, 2-oxoisovalerate => 2-oxoisocaproate (module M00432, complete in this genome)
1) 3-Methyl-2-oxobutanoic acid + Acetyl-CoA <=> alpha-Isopropylmalate. alpha-Isopropylmalate + CoA <=> Acetyl-CoA + 3-Methyl-2-oxobutanoic acid + H2O (R01213, EC 2.3.3.13). Catalysed by 2-isopropylmalate synthase: leuA (ECRM13516_0079).
2) alpha-Isopropylmalate => (2R,3S)-3-Isopropylmalate. alpha-Isopropylmalate <=> 2-Isopropylmaleate + H2O (R03968, EC 4.2.1.33). Catalysed by 3-isopropylmalate/(R)-2-methylmalate dehydratase large subunit: leuC (ECRM13516_0077); 3-isopropylmalate/(R)-2-methylmalate dehydratase small subunit: leuD (ECRM13516_0076). Then: (2R,3S)-3-Isopropylmalate <=> 2-Isopropylmaleate + H2O (R04001, EC 4.2.1.33). Catalysed by 3-isopropylmalate/(R)-2-methylmalate dehydratase large subunit: leuC; 3-isopropylmalate/(R)-2-methylmalate dehydratase small subunit: leuD.
